The Consensus Genome-Scale Metabolic Model of Yeast (hongzhonglu/digital_cell_course): Pantothenate and coa biosynthesis
Organism: Saccharomyces cerevisiae S288C
10 reactions and 10 genes.

reaction | equation | compartment | EC | gene rule | PMID
2-dehydropantoate 2-reductase | 2-dehydropantoate + H+ + NADPH => (R)-pantoate + NADP(+) | cytoplasm | 1.1.1.169 | PAN5 [YHR063C] | -
pantothenate synthase | (R)-pantoate + ATP + beta-alanine => (R)-pantothenate + AMP + diphosphate + H+ | cytoplasm | 6.3.2.1 | PAN6 [YIL145C] | -
pantothenate kinase | (R)-pantothenate + ATP => (R)-4'-phosphopantothenic acid + ADP + H+ | cytoplasm | 2.7.1.33 | CAB1 [YDR531W] | -
phosphopantothenate-cysteine ligase | (R)-4'-phosphopantothenic acid + CTP + L-cysteine => CMP + diphosphate + H+ + N-[(R)-4-phosphonopantothenoyl]-L-cysteine | cytoplasm | 6.3.2.5 | CAB2 [YIL083C] | -
phosphopantothenoylcysteine decarboxylase | H+ + N-[(R)-4-phosphonopantothenoyl]-L-cysteine => CO2 + pantetheine 4'-phosphate | cytoplasm | 4.1.1.36 | CAB3 [YKL088W] and SIS2 [YKR072C] and VHS3 [YOR054C] | -
pantetheine-phosphate adenylyltransferase | ATP + H+ + pantetheine 4'-phosphate => 3'-dephospho-CoA + diphosphate | cytoplasm | 2.7.7.3 | CAB4 [YGR277C] | 19266201
dephospho-CoA kinase | 3'-dephospho-CoA + ATP => ADP + CoA + H+ | cytoplasm | - | CAB5 [YDR196C] | -
3-methyl-2-oxobutanoate hydroxymethyltransferase | 3-methyl-2-oxobutanoate + 5,10-methylenetetrahydrofolate + H2O => 2-dehydropantoate + THF | mitochondrion | 2.1.2.11 | ECM31 [YBR176W] | -
panthetheine-phosphate adenylyltransferase | ATP + H+ + pantetheine 4'-phosphate => 3'-dephospho-CoA + diphosphate | mitochondrion | - | - | -
dephospho-CoA kinase | 3'-dephospho-CoA + ATP => ADP + CoA + H+ | mitochondrion | 2.7.1.24 | CAB5 [YDR196C] | -

Genes: PAN5, ECM31, CAB5, CAB4, CAB1, PAN6, CAB2, CAB3, SIS2, VHS3